# Thiamine metabolism - Helicobacter pylori Aklavik86
KEGG pathway hpyk00730
Organism: Helicobacter pylori Aklavik86 (Prokaryotes > Bacteria > Campylobacterota > Helicobacter)
Genes are placed on KEGG's reference pathway by orthology. The organism may not use every step.
Class: Metabolism > Metabolism of cofactors and vitamins

Reactions
- Thiamine => Thiamin diphosphate. ATP + Thiamine <=> AMP + Thiamin diphosphate (R00619, EC 2.7.6.2). Catalysed by thiamine pyrophosphokinase: HPAKL86_06775.
- Thiamin diphosphate => Thiamin triphosphate. Thiamin diphosphate + ADP <=> Thiamin triphosphate + AMP (R11319, EC 2.7.4.3). Catalysed by adenylate kinase: adk (HPAKL86_04195).
- D-Glyceraldehyde 3-phosphate + Pyruvate => 1-Deoxy-D-xylulose 5-phosphate. Pyruvate + D-Glyceraldehyde 3-phosphate <=> 1-Deoxy-D-xylulose 5-phosphate + CO2 (R05636, EC 2.2.1.7). Catalysed by 1-deoxy-D-xylulose-5-phosphate synthase: HPAKL86_03590.
- [Enzyme]-cysteine + L-Cysteine => [Enzyme]-S-sulfanylcysteine. [Enzyme]-cysteine + L-Cysteine <=> [Enzyme]-S-sulfanylcysteine + L-Alanine (R07460, EC 2.8.1.7). Catalysed by cysteine desulfurase: HPAKL86_01685.
